I49 (AGStecher/OMM12-Resource): erythritol biosynthesis I
Organism: Limosilactobacillus reuteri
4 reactions and 7 genes.

1. Ethanol:NADP+ oxidoreductase (rxn00536_c0), EC 1.1.1.2
   NADP + Ethanol ⇌ H+ + NADPH + Acetaldehyde  (cytosol)
   Genes: QQR14039_1 or QQR15284_1
   KEGG R00746; MetaNetX MNXR95726

2. Glycerol:NADP+ oxidoreductase (rxn00765_c0), EC 1.1.1.2
   NADP + Glycerol ⇌ H+ + NADPH + D-Glyceraldehyde  (cytosol)
   Genes: QQR13880_1 or QQR13989_1 or QQR14039_1 or QQR14394_1 or QQR15113_1 or QQR15284_1 or QQR15514_1
   KEGG R01041; MetaNetX MNXR95711

3. indole-3-ethanol:NADP+ oxidoreductase (rxn01939_c0), EC 1.1.1.2
   NADP + Tryptophol ⇌ H+ + NADPH + Indoleacetaldehyde  (cytosol)
   Genes: QQR14039_1 or QQR15284_1
   KEGG R02680; MetaNetX MNXR107662

4. 6-Hydroxyhexanoate:NADP+ oxidoreductase (rxn03546_c0), EC 1.1.1.2
   NADP + 6-Hydroxyhexanoate ⇌ H+ + NADPH + 6-Oxohexanoate  (cytosol)
   Genes: QQR14039_1 or QQR15284_1
   KEGG R05231; MetaNetX MNXR109407